Pathway: Base excision repair - Halomonas sp. H10-59
KEGG pathway hahq03410
Organism: Halomonas sp. H10-59 (Prokaryotes > Bacteria > other Gammaproteobacteria > Oceanospirillales)
Derived from the reference map by orthology, which does not show that the pathway is active here.
Only part of this genome's gene assignments is listed here.
Class: Genetic Information Processing > Replication and repair

[Genes]
ung (NFG57_11500): uracil-DNA glycosylase [K03648; EC 3.2.2.27]
mutM (NFG57_17360): formamidopyrimidine-DNA glycosylase [K10563; EC 3.2.2.23, 4.2.99.18]
